putrescine degradation V in an organism or community that the file does not name
Subsystem of Fischerella-sp-NIES-3754 (paromita98/RECONSTRUCTION-OF-GENOME-SCALE-METABOLIC-MODEL), a genome-scale metabolic model of an organism or community that the file does not name. It holds 3 reactions and 6 genes.

1. 3-aminopropanal:NAD+ oxidoreductase, EC 1.2.1.3, 1.1.1.70
   2 H+ + NADH + beta-Alanine <-> H2O + NAD + 3-Aminopropanal  (cytosol)
   Genes: NZ_AP017305_1_109127_107772 or NZ_AP017305_1_1502088_1500733 or NZ_AP017305_1_2874649_2876100 or NZ_AP017305_1_5547849_5546341 or NZ_AP017305_1_5583298_5581862

2. 4-aminobutanal:NAD+ 1-oxidoreductase, EC 1.2.1.3, 1.1.1.70
   H2O + NAD + 4-Aminobutanal -> 2 H+ + NADH + GABA  (cytosol)
   Genes: NZ_AP017305_1_109127_107772 or NZ_AP017305_1_1502088_1500733 or NZ_AP017305_1_2874649_2876100 or NZ_AP017305_1_5547849_5546341 or NZ_AP017305_1_5583304_5581871

3. 1-pyrroline dehydrogenase, EC 1.2.1.19, 1.5.1.35
   2 H2O + NAD + 1-Pyrroline -> 2 H+ + NADH + GABA  (cytosol)

Genes: NZ_AP017305_1_109127_107772, NZ_AP017305_1_1502088_1500733, NZ_AP017305_1_2874649_2876100, NZ_AP017305_1_5547849_5546341, NZ_AP017305_1_5583298_5581862, NZ_AP017305_1_5583304_5581871